AGORA2 Streptococcus agalactiae GB00922: Glycerophospholipid metabolism
Organism: Streptococcus agalactiae GB00922
132 reactions and 42 genes.

- 14-methyl-hexa-decanoyl-ACP + CoA ⇌ acyl carrier protein + fa12coa,Anteiso-C17:0 CoA Anteisoheptadecanoyl-CoA in the cytosol. 14-methyl-hexa-decanoyl-ACP[acyl-carrier-protein] transferase (EC 2.3.1.180), encoded by SAG0359_RS121135 or fabD.
- 2-methylbutanoyl-CoA(4-) + acyl carrier protein ⇌ 2-methylbutanoyl-ACP,2-methylbutyryl-ACP + CoA in the cytosol. 2-methylbutanoyl-CoA[acyl-carrier-protein] transferase (EC 2.3.1.180), encoded by fabD or SAG0359_RS121135.
- 12-methyl-tetra-decanoyl-ACP + CoA ⇌ acyl carrier protein + fa4coa,Anteiso-C15:0 CoA Anteisopentadecanoyl-CoA in the cytosol. 12-methyl-tetra-decanoyl-ACP[acyl-carrier-protein] transferase (EC 2.3.1.180), encoded by fabD or SAG0359_RS121135.
- acyl carrier protein + isobutyryl-CoA(4-) ⇌ 2-methylpropionyl-ACP,isobutyryl-ACP + CoA in the cytosol. 2-methylpropionyl-CoA[acyl-carrier-protein] transferase (EC 2.3.1.180), encoded by fabD or SAG0359_RS121135.
- 14-methyl-pentadecanoyl-ACP + CoA ⇌ acyl carrier protein + fa6coa,Iso-C16:0 CoA Isohexadecanoyl-CoA in the cytosol. 14-methyl-pentadecanoyl-ACP[acyl-carrier-protein] transferase (EC 2.3.1.180), encoded by SAG0359_RS121135 or fabD.
- 15-methyl-hexa-decanoyl-ACP + CoA ⇌ acyl carrier protein + fa11coa, Iso-C17:0 CoA Isoheptadecanoyl-CoA in the cytosol. 15-methyl-hexa-decanoyl-ACP[acyl-carrier-protein] transferase (EC 2.3.1.180), encoded by SAG0359_RS121135 or fabD.
- 13-methyl-tetra-decanoyl-ACP + CoA ⇌ acyl carrier protein + fa3coa,Iso-C15:0 CoA Isopentadecanoyl-CoA in the cytosol. 13-methyl-tetra-decanoyl-ACP[acyl-carrier-protein] transferase (EC 2.3.1.180), encoded by SAG0359_RS121135 or fabD.
- 12-methyl-tridecanoyl-ACP + CoA ⇌ acyl carrier protein + fa1coa,Iso-C14:0 CoA Isotetradecanoyl-CoA in the cytosol. 12-methyl-tridecanoyl-ACP[acyl-carrier-protein] transferase (EC 2.3.1.180), encoded by SAG0359_RS121135 or fabD.
- acyl carrier protein + Isovaleryl-CoA ⇌ 3-methylbutanoyl-ACP,isovaleryl-ACP + CoA in the cytosol. 3-methylbutanoyl-CoA[acyl-carrier-protein] transferase (EC 2.3.1.180), encoded by SAG0359_RS121135 or fabD.
- CoA + Palmitoyl-ACP (n-C16:0ACP) ⇌ acyl carrier protein + Palmitoyl-CoA (n-C16:0CoA) in the cytosol. hexadecanoyl-ACP[acyl-carrier-protein] transferase (EC 2.3.1.180), encoded by fabD or SAG0359_RS121135.
- CoA + Octadecanoyl-ACP (n-C18:0ACP) ⇌ acyl carrier protein + Stearoyl-CoA (n-C18:0CoA) in the cytosol. stearyl-ACP[acyl-carrier-protein] transferase (EC 2.3.1.180), encoded by fabD or SAG0359_RS121135.
- CoA + Myristoyl-ACP (n-C14:0ACP) ⇌ acyl carrier protein + Tetradecanoyl-CoA (n-C14:0CoA) in the cytosol. tetradecanoyl-ACP[acyl-carrier-protein] transferase (EC 2.3.1.180), encoded by SAG0359_RS121135 or fabD.
- 1-tetradecanoyl-sn-glycerol 3-phosphate + Tetradecanoyl-CoA (n-C14:0CoA) → CoA + 1,2-ditetradecanoyl-sn-glycerol 3-phosphate in the cytosol. myristoyl-1-acylglycerol-3-phosphate O-acyltransferase (EC 2.3.1.51), encoded by SAG0359_RS116880.
- CTP + H+ + 1,2-ditetradecanoyl-sn-glycerol 3-phosphate → CDP-1,2-ditetradecanoylglycerol + Diphosphate in the cytosol. CDP-diacylglycerol synthetase (n-C14:0) (EC 2.7.7.41), encoded by QOR44_RS09075 or SAG0359_RS111890.
- CDP-1,2-ditetradecanoylglycerol + Glycerol 3-phosphate → CMP + H+ + Phosphatidylglycerophosphate (ditetradecanoyl, n-C14:0) in the cytosol. Phosphatidylglycerol synthase (n-C14:0) (EC 2.7.8.5), encoded by SAG0359_RS120025 or WP_000976003.1.
- H2O + Phosphatidylglycerophosphate (ditetradecanoyl, n-C14:0) → Phosphatidylglycerol (ditetradecanoyl, n-C14:0) + phosphate in the cytosol. phosphatidylglycerol phosphate phosphatase (n-C14:0) (EC 3.1.3.27), encoded by SAG0359_RS111185.
- 2 Phosphatidylglycerol (ditetradecanoyl, n-C14:0) ⇌ cardiolipin (tetratetradecanoyl, n-C14:0) + Glycerol in the cytosol. myristoyl-cardiolipin synthase (EC 2.7.8.-), encoded by SAG0359_RS115640.
- 2 Phosphatidylglycerol (dihexadecanoyl, n-C16:0) ⇌ cardiolipin (tetrahexadecanoyl, n-C16:0) + Glycerol in the cytosol. palmitoyl-cardiolipin synthase (EC 2.7.8.-), encoded by SAG0359_RS115640.
- 2 Phosphatidylglycerol (dioctadecanoyl, n-C18:0) ⇌ cardiolipin (tetraoctadecanoyl, n-C18:0) + Glycerol in the cytosol. stearoyl-cardiolipin synthase (EC 2.7.8.-), encoded by SAG0359_RS115640.
- 2 Phosphatidylglycerol (12-methyl-tetradecanoyl, anteiso-C15) ⇌ cardiolipin (12-methyl-tetradecanoyl, anteiso-C15) + Glycerol in the cytosol. anteisopentadecanoyl-cardiolipin synthase (EC 2.7.8.-), encoded by SAG0359_RS115640.
- 2 Phosphatidylglycerol (14-methyl-hexadecanoyl, anteiso-C17) ⇌ cardiolipin (14-methyl-hexadecanoyl, anteiso-C17) + Glycerol in the cytosol. anteisoheptadecanoyl-cardiolipin synthase (EC 2.7.8.-), encoded by SAG0359_RS115640.
- 2 Phosphatidylglycerol (12-methyltridecanoyl, iso-C14) ⇌ cardiolipin (12-methyl-tridecanoyl, iso-C14) + Glycerol in the cytosol. isotetradecanoyl-cardiolipin synthase (EC 2.7.8.-), encoded by SAG0359_RS115640.
- 2 Phosphatidylglycerol (13-methyltetradecanoyl, iso-C15) ⇌ cardiolipin (13-methyl-tetradecanoyl, iso-C15) + Glycerol in the cytosol. isopentadecanoyl-cardiolipin synthase (EC 2.7.8.-), encoded by SAG0359_RS115640.
- 2 Phosphatidylglycerol (14-methylpentadecanoyl, iso-C16) ⇌ cardiolipin (14-methyl-pentadecanoyl, iso-C16) + Glycerol in the cytosol. isohexadecanoyl-cardiolipin synthase (EC 2.7.8.-), encoded by SAG0359_RS115640.
- 2 Phosphatidylglycerol (15-methyl-hexadecanoyl, iso-C17) ⇌ cardiolipin (15-methyl-hexadecanoyl, iso-C17) + Glycerol in the cytosol. isoheptadecanoyl-cardiolipin synthase (EC 2.7.8.-), encoded by SAG0359_RS115640.
- Glycerol + NAD+ → glycerone + H+ + NADH in the cytosol. Glycerol dehydrogenase (EC 1.1.1.6), encoded by (QOR44_RS01865 or SAG0359_RS112370 or SAG0359_RS118980 or WP_000210843.1) or (WP_000210843.1 or QOR44_RS01865 or SAG0359_RS112370 or SAG0359_RS118980).
- ATP + Glycerol → ADP + Glycerol 3-phosphate + H+ in the cytosol. Glycerol Kinase (EC 2.7.1.30), encoded by SAG0359_RS119265 or glpK.
- Dodecanoyl-ACP (n-C12:0ACP) + Glycerol 3-phosphate → 1-acyl-sn-glycerol 3-phosphate(2-) + acyl carrier protein in the cytosol. glycerol-3-phosphate acyltransferase (C12:0) (EC 2.3.1.15), encoded by WP_001021319.1 or (SAG0359_RS118870 and SAG0359_RS114970).
- 1-acyl-sn-glycerol 3-phosphate(2-) + Dodecanoyl-ACP (n-C12:0ACP) → acyl carrier protein + 1,2-didodecanoyl-sn-glycerol 3-phosphate in the cytosol. 1-tetradecanoyl-sn-glycerol 3-phosphate O-acyltransferase (n-C12:0) (EC 2.3.1.51), encoded by SAG0359_RS116880.
- CTP + H+ + 1,2-didodecanoyl-sn-glycerol 3-phosphate → CDP-1,2-didodecanoylglycerol + Diphosphate in the cytosol. CDP-diacylglycerol synthetase (n-C12:0) (EC 2.7.7.41), encoded by QOR44_RS09075 or SAG0359_RS111890.
- CDP-1,2-didodecanoylglycerol + Glycerol 3-phosphate → CMP + H+ + Phosphatidylglycerophosphate (didodecanoyl, n-C12:0) in the cytosol. Phosphatidylglycerol synthase (n-C12:0) (EC 2.7.8.5), encoded by WP_000976003.1 or SAG0359_RS120025.
- H2O + Phosphatidylglycerophosphate (didodecanoyl, n-C12:0) → Phosphatidylglycerol (didodecanoyl, n-C12:0) + phosphate in the cytosol. phosphatidylglycerol phosphate phosphatase (n-C14:0) (EC 3.1.3.27), encoded by SAG0359_RS111185.
- Glycerol 3-phosphate + Myristoyl-ACP (n-C14:0ACP) → 1-tetradecanoyl-sn-glycerol 3-phosphate + acyl carrier protein in the cytosol. glycerol-3-phosphate acyltransferase (C14:0) (EC 2.3.1.15), encoded by WP_001021319.1 or (SAG0359_RS114970 and SAG0359_RS118870).
- 1-tetradecanoyl-sn-glycerol 3-phosphate + Myristoyl-ACP (n-C14:0ACP) → acyl carrier protein + 1,2-ditetradecanoyl-sn-glycerol 3-phosphate in the cytosol. 1-tetradecanoyl-sn-glycerol 3-phosphate O-acyltransferase (n-C14:0) (EC 2.3.1.51), encoded by SAG0359_RS116880.
- Glycerol 3-phosphate + cis-tetradec-7-enoyl-[acyl-carrier protein] (n-C14:1) → 1-tetradec-7-enoyl-sn-glycerol 3-phosphate + acyl carrier protein in the cytosol. glycerol-3-phosphate acyltransferase (C14:1) (EC 2.3.1.15), encoded by WP_001021319.1 or (SAG0359_RS114970 and SAG0359_RS118870).
- 1-tetradec-7-enoyl-sn-glycerol 3-phosphate + cis-tetradec-7-enoyl-[acyl-carrier protein] (n-C14:1) → acyl carrier protein + 1,2-ditetradec-7-enoyl-sn-glycerol 3-phosphate in the cytosol. 1-tetradec-7-enoyl-sn-glycerol 3-phosphate O-acyltransferase (n-C14:1) (EC 2.3.1.51), encoded by SAG0359_RS116880.
- CTP + H+ + 1,2-ditetradec-7-enoyl-sn-glycerol 3-phosphate → CDP-1,2-ditetradec-7-enoylglycerol + Diphosphate in the cytosol. CDP-diacylglycerol synthetase (n-C14:1) (EC 2.7.7.41), encoded by SAG0359_RS111890 or QOR44_RS09075.
- CDP-1,2-ditetradec-7-enoylglycerol + Glycerol 3-phosphate → CMP + H+ + Phosphatidylglycerophosphate (ditetradec-7-enoyl, n-C14:1) in the cytosol. Phosphatidylglycerol synthase (n-C14:1) (EC 2.7.8.5), encoded by SAG0359_RS120025 or WP_000976003.1.
- H2O + Phosphatidylglycerophosphate (ditetradec-7-enoyl, n-C14:1) → Phosphatidylglycerol (ditetradec-7-enoyl, n-C14:1) + phosphate in the cytosol. phosphatidylglycerol phosphate phosphatase (n-C14:1) (EC 3.1.3.27), encoded by SAG0359_RS111185.
- Glycerol 3-phosphate + Palmitoyl-ACP (n-C16:0ACP) → 1-hexadecanoyl-sn-glycerol 3-phosphate + acyl carrier protein in the cytosol. glycerol-3-phosphate acyltransferase (C16:0) (EC 2.3.1.15), encoded by WP_001021319.1 or (SAG0359_RS114970 and SAG0359_RS118870).
- 1-hexadecanoyl-sn-glycerol 3-phosphate + Palmitoyl-CoA (n-C16:0CoA) → CoA + 1,2-dihexadecanoyl-sn-glycerol 3-phosphate in the cytosol. palmitoyl-1-acylglycerol-3-phosphate O-acyltransferase (EC 2.3.1.51), encoded by SAG0359_RS116880.
- CTP + H+ + 1,2-dihexadecanoyl-sn-glycerol 3-phosphate → CDP-1,2-dihexadecanoylglycerol + Diphosphate in the cytosol. CDP-diacylglycerol synthetase (n-C16:0) (EC 2.7.7.41), encoded by SAG0359_RS111890 or QOR44_RS09075.
- CDP-1,2-dihexadecanoylglycerol + Glycerol 3-phosphate → CMP + H+ + Phosphatidylglycerophosphate (dihexadecanoyl, n-C16:0) in the cytosol. Phosphatidylglycerol synthase (n-C16:0) (EC 2.7.8.5), encoded by SAG0359_RS120025 or WP_000976003.1.
- H2O + Phosphatidylglycerophosphate (dihexadecanoyl, n-C16:0) → Phosphatidylglycerol (dihexadecanoyl, n-C16:0) + phosphate in the cytosol. phosphatidylglycerol phosphate phosphatase (n-C16:0) (EC 3.1.3.27), encoded by SAG0359_RS111185.
- 1-hexadecanoyl-sn-glycerol 3-phosphate + Palmitoyl-ACP (n-C16:0ACP) → acyl carrier protein + 1,2-dihexadecanoyl-sn-glycerol 3-phosphate in the cytosol. 1-hexadecanoyl-sn-glycerol 3-phosphate O-acyltransferase (n-C16:0) (EC 2.3.1.51), encoded by SAG0359_RS116880.
- Glycerol 3-phosphate + cis-hexadec-9-enoyl-[acyl-carrier protein] (n-C16:1) → 1-hexadec-9-enoyl-sn-glycerol 3-phosphate + acyl carrier protein in the cytosol. glycerol-3-phosphate acyltransferase (C16:1) (EC 2.3.1.15), encoded by WP_001021319.1 or (SAG0359_RS118870 and SAG0359_RS114970).
- 1-hexadec-9-enoyl-sn-glycerol 3-phosphate + cis-hexadec-9-enoyl-[acyl-carrier protein] (n-C16:1) → acyl carrier protein + 1,2-dihexadec-9-enoyl-sn-glycerol 3-phosphate in the cytosol. 1-hexadec-7-enoyl-sn-glycerol 3-phosphate O-acyltransferase (n-C16:1) (EC 2.3.1.51), encoded by SAG0359_RS116880.
- CTP + H+ + 1,2-dihexadec-9-enoyl-sn-glycerol 3-phosphate → CDP-1,2-dihexadec-9-enoylglycerol + Diphosphate in the cytosol. CDP-diacylglycerol synthetase (n-C16:1) (EC 2.7.7.41), encoded by SAG0359_RS111890 or QOR44_RS09075.
- CDP-1,2-dihexadec-9-enoylglycerol + Glycerol 3-phosphate → CMP + H+ + Phosphatidylglycerophosphate (dihexadec-9-enoyl, n-C16:1) in the cytosol. Phosphatidylglycerol synthase (n-C16:1) (EC 2.7.8.5), encoded by WP_000976003.1 or SAG0359_RS120025.
- H2O + Phosphatidylglycerophosphate (dihexadec-9-enoyl, n-C16:1) → Phosphatidylglycerol (dihexadec-9-enoyl, n-C16:1) + phosphate in the cytosol. phosphatidylglycerol phosphate phosphatase (n-C16:1) (EC 3.1.3.27), encoded by SAG0359_RS111185.
- Glycerol 3-phosphate + Octadecanoyl-ACP (n-C18:0ACP) → 1-octadecanoyl-sn-glycerol 3-phosphate + acyl carrier protein in the cytosol. glycerol-3-phosphate acyltransferase (C18:0) (EC 2.3.1.15), encoded by WP_001021319.1 or (SAG0359_RS114970 and SAG0359_RS118870).
- 1-octadecanoyl-sn-glycerol 3-phosphate + Stearoyl-CoA (n-C18:0CoA) → CoA + 1,2-dioctadecanoyl-sn-glycerol 3-phosphate in the cytosol. stearoyl-1-acylglycerol-3-phosphate O-acyltransferase (EC 2.3.1.51), encoded by SAG0359_RS116880.
- CTP + H+ + 1,2-dioctadecanoyl-sn-glycerol 3-phosphate → CDP-1,2-dioctadecanoylglycerol + Diphosphate in the cytosol. CDP-diacylglycerol synthetase (n-C18:0) (EC 2.7.7.41), encoded by QOR44_RS09075 or SAG0359_RS111890.
- CDP-1,2-dioctadecanoylglycerol + Glycerol 3-phosphate → CMP + H+ + Phosphatidylglycerophosphate (dioctadecanoyl, n-C18:0) in the cytosol. Phosphatidylglycerol synthase (n-C18:0) (EC 2.7.8.5), encoded by SAG0359_RS120025 or WP_000976003.1.
- H2O + Phosphatidylglycerophosphate (dioctadecanoyl, n-C18:0) → Phosphatidylglycerol (dioctadecanoyl, n-C18:0) + phosphate in the cytosol. phosphatidylglycerol phosphate phosphatase (n-C18:0) (EC 3.1.3.27), encoded by SAG0359_RS111185.
- CDP-1,2-dioctadecanoylglycerol + L-serine → CMP + H+ + phosphatidylserine (dioctadecanoyl, n-C18:0) in the cytosol. Phosphatidylserine syntase (n-C18:0) (EC 2.7.8.8), no gene assigned.
- H+ + phosphatidylserine (dioctadecanoyl, n-C18:0) → CO2 + phosphatidylethanolamine (dioctadecanoyl, n-C18:0) in the cytosol. Phosphatidylserine decarboxylase (n-C18:0) (EC 4.1.1.65), no gene assigned.
- H2O + 1,2-dioctadecanoyl-sn-glycerol 3-phosphate → 1,2-Diacyl-sn-glycerol (dioctadecanoyl, n-C18:0) + phosphate in the cytosol. Phosphatidate phosphatase (n-C18:0) (EC 3.1.3.4), no gene assigned.
- 1,2-Diacyl-sn-glycerol (dioctadecanoyl, n-C18:0) + ATP → ADP + H+ + 1,2-dioctadecanoyl-sn-glycerol 3-phosphate in the cytosol. diacylglycerol kinase (n-C18:0) (EC 2.7.1.107), encoded by WP_000833762.1 or WP_000744288.1 or WP_000177410.1 or SAG0359_RS113485.
- 1-octadecanoyl-sn-glycerol 3-phosphate + Octadecanoyl-ACP (n-C18:0ACP) → acyl carrier protein + 1,2-dioctadecanoyl-sn-glycerol 3-phosphate in the cytosol. 1-octadecanoyl-sn-glycerol 3-phosphate O-acyltransferase (n-C18:0) (EC 2.3.1.51), encoded by SAG0359_RS116880.
- Glycerol 3-phosphate + cis-octadec-11-enoyl-[acyl-carrier protein] (n-C18:1) → 1-octadec-11-enoyl-sn-glycerol 3-phosphate + acyl carrier protein in the cytosol. glycerol-3-phosphate acyltransferase (C18:1) (EC 2.3.1.15), encoded by WP_001021319.1 or (SAG0359_RS114970 and SAG0359_RS118870).
- 1-octadec-11-enoyl-sn-glycerol 3-phosphate + cis-octadec-11-enoyl-[acyl-carrier protein] (n-C18:1) → acyl carrier protein + 1,2-dioctadec-11-enoyl-sn-glycerol 3-phosphate in the cytosol. 1-octadec-7-enoyl-sn-glycerol 3-phosphate O-acyltransferase (n-C18:1) (EC 2.3.1.51), encoded by SAG0359_RS116880.
- CTP + H+ + 1,2-dioctadec-11-enoyl-sn-glycerol 3-phosphate → CDP-1,2-dioctadec-11-enoylglycerol + Diphosphate in the cytosol. CDP-diacylglycerol synthetase (n-C18:1) (EC 2.7.7.41), encoded by SAG0359_RS111890 or QOR44_RS09075.
- CDP-1,2-dioctadec-11-enoylglycerol + Glycerol 3-phosphate → CMP + H+ + Phosphatidylglycerophosphate (dioctadec-11-enoyl, n-C18:1) in the cytosol. Phosphatidylglycerol synthase (n-C18:1) (EC 2.7.8.5), encoded by SAG0359_RS120025 or WP_000976003.1.
- H2O + Phosphatidylglycerophosphate (dioctadec-11-enoyl, n-C18:1) → Phosphatidylglycerol (dioctadec-11-enoyl, n-C18:1) + phosphate in the cytosol. phosphatidylglycerol phosphate phosphatase (n-C18:1) (EC 3.1.3.27), encoded by SAG0359_RS111185.
- fa4coa,Anteiso-C15:0 CoA Anteisopentadecanoyl-CoA + Glycerol 3-phosphate + H+ → 1-anteisopentadecanoyl-sn-glycerol 3-phosphate (12-methyl-tetradecanoyl, anteiso-C15) + CoA in the cytosol. anteisopentadecanoyl-glycerol-3-phosphate O-acyltransferase (EC 2.3.1.15), encoded by WP_001021319.1 or (SAG0359_RS118870 and SAG0359_RS114970).
- 1-anteisopentadecanoyl-sn-glycerol 3-phosphate (12-methyl-tetradecanoyl, anteiso-C15) + fa4coa,Anteiso-C15:0 CoA Anteisopentadecanoyl-CoA → CoA + H+ + 1,2-dianteisopentadecanoyl-sn-glycerol 3-phosphate (12-methyl-tetradecanoyl, anteiso-C15) in the cytosol. anteisopentadecanoyl-1-acylglycerol-3-phosphate O-acyltransferase (EC 2.3.1.51), encoded by SAG0359_RS116880.
- CTP + H+ + 1,2-dianteisopentadecanoyl-sn-glycerol 3-phosphate (12-methyl-tetradecanoyl, anteiso-C15) → CDP-1,2-dianteisopentadecanoylglycerol (12-methyl-tetradecanoyl, anteiso-C15) + Diphosphate in the cytosol. anteisopentadecanoyl-phosphatidate cytidylyltransferase (EC 2.7.7.41), encoded by QOR44_RS09075 or SAG0359_RS111890.
- CDP-1,2-dianteisopentadecanoylglycerol (12-methyl-tetradecanoyl, anteiso-C15) + Glycerol 3-phosphate → CMP + H+ + Phosphatidylglycerophosphate (12-methyl-tetradecanoyl, anteiso-C15) in the cytosol. anteisopentadecanoyl-CDPdiacylglycerolsn-glycerol-3-phosphate 3-phosphatidyltransferase (EC 2.7.8.5), encoded by WP_000976003.1 or SAG0359_RS120025.
- H2O + Phosphatidylglycerophosphate (12-methyl-tetradecanoyl, anteiso-C15) → Phosphatidylglycerol (12-methyl-tetradecanoyl, anteiso-C15) + phosphate in the cytosol. anteisopentadecanoyl-Phosphatidylglycerophosphate phosphohydrolase (EC 3.1.3.27), encoded by SAG0359_RS111185.
- fa12coa,Anteiso-C17:0 CoA Anteisoheptadecanoyl-CoA + Glycerol 3-phosphate → 1-anteisoheptadecanoyl-sn-glycerol 3-phosphate (14-methyl-hexadecanoyl, anteiso-C17) + CoA in the cytosol. anteisoheptadecanoyl-glycerol-3-phosphate O-acyltransferase (EC 2.3.1.15), encoded by WP_001021319.1 or (SAG0359_RS118870 and SAG0359_RS114970).
- 1-anteisoheptadecanoyl-sn-glycerol 3-phosphate (14-methyl-hexadecanoyl, anteiso-C17) + fa12coa,Anteiso-C17:0 CoA Anteisoheptadecanoyl-CoA → CoA + 1,2-dianteisoheptadecanoyl-sn-glycerol 3-phosphate (14-methyl-hexadecanoyl, anteiso-C17) in the cytosol. anteisoheptadecanoyl-1-acylglycerol-3-phosphate O-acyltransferase (EC 2.3.1.51), encoded by SAG0359_RS116880.
- CTP + H+ + 1,2-dianteisoheptadecanoyl-sn-glycerol 3-phosphate (14-methyl-hexadecanoyl, anteiso-C17) → CDP-1,2-dianteisoheptadecanoylglycerol (14-methyl-hexadecanoyl, anteiso-C17) + Diphosphate in the cytosol. anteisoheptadecanoyl-phosphatidate cytidylyltransferase (EC 2.7.7.41), encoded by QOR44_RS09075 or SAG0359_RS111890.
- CDP-1,2-dianteisoheptadecanoylglycerol (14-methyl-hexadecanoyl, anteiso-C17) + Glycerol 3-phosphate → CMP + H+ + Phosphatidylglycerophosphate (14-methyl-hexadecanoyl, anteiso-C17) in the cytosol. anteisoheptadecanoyl-CDPdiacylglycerolsn-glycerol-3-phosphate 3-phosphatidyltransferase (EC 2.7.8.5), encoded by WP_000976003.1 or SAG0359_RS120025.
- H2O + Phosphatidylglycerophosphate (14-methyl-hexadecanoyl, anteiso-C17) → Phosphatidylglycerol (14-methyl-hexadecanoyl, anteiso-C17) + phosphate in the cytosol. anteisoheptadecanoyl-Phosphatidylglycerophosphate phosphohydrolase (EC 3.1.3.27), encoded by SAG0359_RS111185.
- CDP-1,2-dianteisoheptadecanoylglycerol (14-methyl-hexadecanoyl, anteiso-C17) + L-serine → CMP + H+ + Phosphatidylserine (14-methyl-hexadecanoyl, anteiso-C17) in the cytosol. anteisoheptadecanoyl-CDPdiacylglycerol-serine O-phosphatidyltransferase (EC 2.7.8.8), no gene assigned.
- H+ + Phosphatidylserine (14-methyl-hexadecanoyl, anteiso-C17) → CO2 + Phosphatidylethanolamine (14-methyl-hexadecanoyl, anteiso-C17) in the cytosol. anteisoheptadecanoyl-phosphatidylserine decarboxylase (EC 4.1.1.65), no gene assigned.
- H2O + 1,2-dianteisoheptadecanoyl-sn-glycerol 3-phosphate (14-methyl-hexadecanoyl, anteiso-C17) → 1,2-Dianteisoheptadecanoyl-sn-glycerol + phosphate in the cytosol. anteisoheptadecanoyl-phosphatidic acid phosphatase (EC 3.1.3.4), no gene assigned.
- 1,2-Dianteisoheptadecanoyl-sn-glycerol + UDPglucose ⇌ H+ + Monoglucosyl-1,2 dianteisoheptadecanoylglycerol + UDP in the cytosol. anteisoheptadecanoyl-UDP-glucosyltransferase (monoglucosyl), no gene assigned.
- Monoglucosyl-1,2 dianteisoheptadecanoylglycerol + UDPglucose ⇌ Diglucosyl-1,2 dianteisoheptadecanoylglycerol + H+ + UDP in the cytosol. anteisoheptadecanoyl-UDP-glucosyltransferase (diglucosyl), no gene assigned.
- 1,2-Dianteisoheptadecanoyl-sn-glycerol + ATP → ADP + H+ + 1,2-dianteisoheptadecanoyl-sn-glycerol 3-phosphate (14-methyl-hexadecanoyl, anteiso-C17) in the cytosol. anteisoheptadecanoyl-Diacylglycerol kinase (EC 2.7.1.107), encoded by WP_000833762.1 or WP_000744288.1 or WP_000177410.1 or SAG0359_RS113485.
- Glycerol 3-phosphate + H+ + fa1coa,Iso-C14:0 CoA Isotetradecanoyl-CoA → 1-isotetradecanoyl-sn-glycerol 3-phosphate (12-methyl-tridecanoyl, iso-C14) + CoA in the cytosol. isotetradecanoyl-glycerol-3-phosphate O-acyltransferase (EC 2.3.1.15), encoded by WP_001021319.1 or (SAG0359_RS118870 and SAG0359_RS114970).
- 1-isotetradecanoyl-sn-glycerol 3-phosphate (12-methyl-tridecanoyl, iso-C14) + fa1coa,Iso-C14:0 CoA Isotetradecanoyl-CoA → CoA + H+ + 1,2-diisotetradecanoyl-sn-glycerol 3-phosphate (12-methyl-tridecanoyl, iso-C14) in the cytosol. isotetradecanoyl-1-acylglycerol-3-phosphate O-acyltransferase (EC 2.3.1.51), encoded by SAG0359_RS116880.
- CTP + H+ + 1,2-diisotetradecanoyl-sn-glycerol 3-phosphate (12-methyl-tridecanoyl, iso-C14) → CDP-1,2-diisotetradecanoylglycerol (12-methyl-tridecanoyl, iso-C14) + Diphosphate in the cytosol. isotetradecanoyl-phosphatidate cytidylyltransferase (EC 2.7.7.41), encoded by SAG0359_RS111890 or QOR44_RS09075.
- CDP-1,2-diisotetradecanoylglycerol (12-methyl-tridecanoyl, iso-C14) + Glycerol 3-phosphate → CMP + H+ + Phosphatidylglycerophosphate (12-methyltridecanoyl, iso-C14) in the cytosol. isotetradecanoyl-CDPdiacylglycerolsn-glycerol-3-phosphate 3-phosphatidyltransferase (EC 2.7.8.5), encoded by SAG0359_RS120025 or WP_000976003.1.
- H2O + Phosphatidylglycerophosphate (12-methyltridecanoyl, iso-C14) → Phosphatidylglycerol (12-methyltridecanoyl, iso-C14) + phosphate in the cytosol. isotetradecanoyl-Phosphatidylglycerophosphate phosphohydrolase (EC 3.1.3.27), encoded by SAG0359_RS111185.
- Glycerol 3-phosphate + H+ + fa3coa,Iso-C15:0 CoA Isopentadecanoyl-CoA → 1-isopentadecanoyl-sn-glycerol 3-phosphate (13-methyl-tetradecanoyl, iso-C15) + CoA in the cytosol. isopentadecanoyl-glycerol-3-phosphate O-acyltransferase (EC 2.3.1.15), encoded by WP_001021319.1 or (SAG0359_RS114970 and SAG0359_RS118870).
- 1-isopentadecanoyl-sn-glycerol 3-phosphate (13-methyl-tetradecanoyl, iso-C15) + fa3coa,Iso-C15:0 CoA Isopentadecanoyl-CoA → CoA + H+ + 1,2-diisopentadecanoyl-sn-glycerol 3-phosphate (13-methyl-tetradecanoyl, iso-C15) in the cytosol. isopentadecanoyl-1-acylglycerol-3-phosphate O-acyltransferase (EC 2.3.1.51), encoded by SAG0359_RS116880.
- CTP + H+ + 1,2-diisopentadecanoyl-sn-glycerol 3-phosphate (13-methyl-tetradecanoyl, iso-C15) → CDP-1,2-diisopentadecanoylglycerol (13-methyl-tetradecanoyl, iso-C15) + Diphosphate in the cytosol. isopentadecanoyl-phosphatidate cytidylyltransferase (EC 2.7.7.41), encoded by SAG0359_RS111890 or QOR44_RS09075.
- CDP-1,2-diisopentadecanoylglycerol (13-methyl-tetradecanoyl, iso-C15) + Glycerol 3-phosphate → CMP + H+ + Phosphatidylglycerophosphate (13-methyltetradecanoyl, iso-C15) in the cytosol. isopentadecanoyl-CDPdiacylglycerolsn-glycerol-3-phosphate 3-phosphatidyltransferase (EC 2.7.8.5), encoded by WP_000976003.1 or SAG0359_RS120025.
- H2O + Phosphatidylglycerophosphate (13-methyltetradecanoyl, iso-C15) → Phosphatidylglycerol (13-methyltetradecanoyl, iso-C15) + phosphate in the cytosol. isopentadecanoyl-Phosphatidylglycerophosphate phosphohydrolase (EC 3.1.3.27), encoded by SAG0359_RS111185.
- Glycerol 3-phosphate + H+ + fa6coa,Iso-C16:0 CoA Isohexadecanoyl-CoA → 1-isohexadecanoyl-sn-glycerol 3-phosphate (14-methyl-pentadecanoyl, iso-C16) + CoA in the cytosol. isohexadecanoyl-glycerol-3-phosphate O-acyltransferase (EC 2.3.1.15), encoded by WP_001021319.1 or (SAG0359_RS118870 and SAG0359_RS114970).
- 1-isohexadecanoyl-sn-glycerol 3-phosphate (14-methyl-pentadecanoyl, iso-C16) + fa6coa,Iso-C16:0 CoA Isohexadecanoyl-CoA → CoA + H+ + 1,2-diisohexadecanoyl-sn-glycerol 3-phosphate (14-methyl-pentadecanoyl, iso-C16) in the cytosol. isohexadecanoyl-1-acylglycerol-3-phosphate O-acyltransferase (EC 2.3.1.51), encoded by SAG0359_RS116880.
- CTP + H+ + 1,2-diisohexadecanoyl-sn-glycerol 3-phosphate (14-methyl-pentadecanoyl, iso-C16) → CDP-1,2-diisohexadecanoylglycerol (14-methyl-pentadecanoyl, iso-C16) + Diphosphate in the cytosol. isohexadecanoyl-phosphatidate cytidylyltransferase (EC 2.7.7.41), encoded by SAG0359_RS111890 or QOR44_RS09075.
- CDP-1,2-diisohexadecanoylglycerol (14-methyl-pentadecanoyl, iso-C16) + Glycerol 3-phosphate → CMP + H+ + Phosphatidylglycerophosphate (14-methylpentadecanoyl, iso-C16) in the cytosol. isohexadecanoyl-CDPdiacylglycerolsn-glycerol-3-phosphate 3-phosphatidyltransferase (EC 2.7.8.5), encoded by WP_000976003.1 or SAG0359_RS120025.
- H2O + Phosphatidylglycerophosphate (14-methylpentadecanoyl, iso-C16) → Phosphatidylglycerol (14-methylpentadecanoyl, iso-C16) + phosphate in the cytosol. isohexadecanoyl-Phosphatidylglycerophosphate phosphohydrolase (EC 3.1.3.27), encoded by SAG0359_RS111185.
- Glycerol 3-phosphate + fa11coa, Iso-C17:0 CoA Isoheptadecanoyl-CoA → 1-isoheptadecanoyl-sn-glycerol 3-phosphate (15-methyl-hexadecanoyl, iso-C17) + CoA in the cytosol. isoheptadecanoyl-glycerol-3-phosphate O-acyltransferase (EC 2.3.1.15), encoded by WP_001021319.1 or (SAG0359_RS114970 and SAG0359_RS118870).
- 1-isoheptadecanoyl-sn-glycerol 3-phosphate (15-methyl-hexadecanoyl, iso-C17) + fa11coa, Iso-C17:0 CoA Isoheptadecanoyl-CoA → CoA + 1,2-diisoheptadecanoyl-sn-glycerol 3-phosphate (15-methyl-hexadecanoyl, iso-C17) in the cytosol. isoheptadecanoyl-1-acylglycerol-3-phosphate O-acyltransferase (EC 2.3.1.51), encoded by SAG0359_RS116880.
- CTP + H+ + 1,2-diisoheptadecanoyl-sn-glycerol 3-phosphate (15-methyl-hexadecanoyl, iso-C17) → CDP-1,2-diisoheptadecanoylglycerol (15-methyl-hexadecanoyl, iso-C17) + Diphosphate in the cytosol. isoheptadecanoyl-phosphatidate cytidylyltransferase (EC 2.7.7.41), encoded by QOR44_RS09075 or SAG0359_RS111890.
- CDP-1,2-diisoheptadecanoylglycerol (15-methyl-hexadecanoyl, iso-C17) + Glycerol 3-phosphate → CMP + H+ + Phosphatidylglycerophosphate (15-methyl-hexadecanoyl, iso-C17) in the cytosol. isoheptadecanoyl-CDPdiacylglycerolsn-glycerol-3-phosphate 3-phosphatidyltransferase (EC 2.7.8.5), encoded by SAG0359_RS120025 or WP_000976003.1.
- H2O + Phosphatidylglycerophosphate (15-methyl-hexadecanoyl, iso-C17) → Phosphatidylglycerol (15-methyl-hexadecanoyl, iso-C17) + phosphate in the cytosol. isoheptadecanoyl-Phosphatidylglycerophosphate phosphohydrolase (EC 3.1.3.27), encoded by SAG0359_RS111185.
- CDP-1,2-diisoheptadecanoylglycerol (15-methyl-hexadecanoyl, iso-C17) + L-serine → CMP + H+ + Phosphatidylserine (15-methyl-hexadecanoyl, iso-C17) in the cytosol. isoheptadecanoyl-CDPdiacylglycerol-serine O-phosphatidyltransferase (EC 2.7.8.8), no gene assigned.
- H+ + Phosphatidylserine (15-methyl-hexadecanoyl, iso-C17) → CO2 + Phosphatidylethanolamine (15-methyl-hexadecanoyl, iso-C17) in the cytosol. isoheptadecanoyl-phosphatidylserine decarboxylase (EC 4.1.1.65), no gene assigned.
- H2O + 1,2-diisoheptadecanoyl-sn-glycerol 3-phosphate (15-methyl-hexadecanoyl, iso-C17) → 1,2-Diisoheptadecanoyl-sn-glycerol + phosphate in the cytosol. isoheptadecanoyl-phosphatidic acid phosphatase (EC 3.1.3.4), no gene assigned.
- 1,2-Diisoheptadecanoyl-sn-glycerol + ATP → ADP + H+ + 1,2-diisoheptadecanoyl-sn-glycerol 3-phosphate (15-methyl-hexadecanoyl, iso-C17) in the cytosol. isoheptadecanoyl-Diacylglycerol kinase (EC 2.7.1.107), encoded by WP_000833762.1 or WP_000177410.1 or WP_000744288.1 or SAG0359_RS113485.
- CTP + Glycerol 3-phosphate + H+ → CDPglycerol + Diphosphate in the cytosol. glycerol-3-phosphate cytidylyltransferase (EC 2.7.7.39), no gene assigned.
- Glycerol 3-phosphate + NAD+ ⇌ Dihydroxyacetone phosphate + H+ + NADH in the cytosol. Glycerol-3-Phosphate Dehydrogenase (NAD) (EC 1.1.1.94), encoded by SAG0359_RS121435 or SAG0359_RS121435.
- Dihydroxyacetone phosphate + H2O → glycerone + phosphate in the cytosol. Alkaline Phosphatase (EC 3.1.3.1), encoded by WP_000721268.1.
- Glycerol 3-phosphate + NADP+ → Dihydroxyacetone phosphate + H+ + NADPH in the cytosol. glycerol-3-phosphate dehydrogenase (NADP) (EC 1.1.1.94), encoded by SAG0359_RS121435 or SAG0359_RS121435.
- Glycerol 3-phosphate + O2 → Dihydroxyacetone phosphate + Hydrogen peroxide in the cytosol. glycerol 3 phosphate oxidase (EC 1.1.3.21), encoded by WP_000396081.1 or SAG0359_RS119260.
- Acetyl-CoA + H2O + 2,3,4,5-Tetrahydrodipicolinate ⇌ N Acetyl L 2 amino 6 oxopimelate + CoA in the cytosol. apolipoprotein N acyl transferase (EC 2.3.1.-), encoded by 1154950.3.512.peg.
- CTP + D-Fructose 6-phosphate ⇌ CDP + D-Fructose 1,6-bisphosphate + H+ in the cytosol. CTP:D-fructose-6-phosphate 1-phosphotransferase, encoded by SAG0359_RS111710.
- 1,2-Diacyl-sn-glycerol (didodecanoyl, n-C12:0) + ATP → ADP + H+ + 1,2-didodecanoyl-sn-glycerol 3-phosphate in the cytosol. diacylglycerol kinase (n-C12:0) (EC 2.7.1.107), encoded by SAG0359_RS113485 or WP_000744288.1 or WP_000833762.1 or WP_000177410.1.
- 1,2-Diacyl-sn-glycerol (ditetradecanoyl, n-C14:0) + ATP → ADP + H+ + 1,2-ditetradecanoyl-sn-glycerol 3-phosphate in the cytosol. diacylglycerol kinase (n-C14:0) (EC 2.7.1.107), encoded by WP_000744288.1 or WP_000833762.1 or WP_000177410.1 or SAG0359_RS113485.
- 1,2-Diacyl-sn-glycerol (ditetradec-7-enoyl, n-C14:1) + ATP → ADP + H+ + 1,2-ditetradec-7-enoyl-sn-glycerol 3-phosphate in the cytosol. diacylglycerol kinase (n-C14:1) (EC 2.7.1.107), encoded by SAG0359_RS113485 or WP_000833762.1 or WP_000744288.1 or WP_000177410.1.
- 1,2-Diacyl-sn-glycerol (dihexadecanoyl, n-C16:0) + ATP → ADP + H+ + 1,2-dihexadecanoyl-sn-glycerol 3-phosphate in the cytosol. diacylglycerol kinase (n-C16:0) (EC 2.7.1.107), encoded by WP_000833762.1 or WP_000177410.1 or WP_000744288.1 or SAG0359_RS113485.
- 1,2-Diacyl-sn-glycerol (dihexadec-9-enoyl, n-C16:1) + ATP → ADP + H+ + 1,2-dihexadec-9-enoyl-sn-glycerol 3-phosphate in the cytosol. diacylglycerol kinase (n-C16:1) (EC 2.7.1.107), encoded by WP_000833762.1 or WP_000177410.1 or WP_000744288.1 or SAG0359_RS113485.
- 1,2-Diacyl-sn-glycerol (dioctadec-11-enoyl, n-C18:1) + ATP → ADP + H+ + 1,2-dioctadec-11-enoyl-sn-glycerol 3-phosphate in the cytosol. diacylglycerol kinase (n-C18:1) (EC 2.7.1.107), encoded by SAG0359_RS113485 or WP_000177410.1 or WP_000833762.1 or WP_000744288.1.
- (2-Aminoethyl)phosphonate + CTP + H+ → CMP-2-aminoethylphosphonate + Diphosphate in the cytosol. Ethanolamine-Phosphate Cytidylyltransferase (EC 2.7.7.14), encoded by SAG0359_RS114195.
- sn-Glycero-3-phosphocholine + H2O → Choline + Glycerol 3-phosphate + H+ in the cytosol. Glycerophosphodiester Phosphodiesterase (Glycerophosphocholine) (EC 3.1.4.2, 3.1.4.46), encoded by SAG0359_RS120885 or WP_000942620.1.
- Choline + NADP+ ⇌ betaine aldehyde + H+ + NADPH in the cytosol. Choline dehydrogenase (NADP), encoded by SAG0359_RS118710 or SAG0359_RS118705 or QOR44_RS07990.
- ATP + Choline → ADP + choline phosphate(1-) + H+ in the cytosol. Choline Kinase (EC 2.7.1.32), encoded by SAG0359_RS112650 or WP_000659719.1.
- sn-Glycero-3-phosphoethanolamine + H2O → Ethanolamine + Glycerol 3-phosphate + H+ in the cytosol. Glycerophosphodiester phosphodiesterase (Glycerophosphoethanolamine) (EC 3.1.4.46), encoded by WP_000942620.1 or SAG0359_RS120885.
- Glycerophosphoglycerol + H2O → Glycerol 3-phosphate + Glycerol + H+ in the cytosol. Glycerophosphodiester phosphodiesterase (Glycerophosphoglycerol) (EC 3.1.4.46), encoded by WP_000942620.1 or SAG0359_RS120885.
- 1,2-Dianteisopentadecanoyl-sn-glycerol + ATP → ADP + H+ + 1,2-dianteisopentadecanoyl-sn-glycerol 3-phosphate (12-methyl-tetradecanoyl, anteiso-C15) in the cytosol. anteisopentadecanoyl-Diacylglycerol kinase (EC 2.7.1.107), encoded by SAG0359_RS113485 or WP_000833762.1 or WP_000177410.1 or WP_000744288.1.
- 1,2-Diisohexadecanoyl-sn-glycerol + ATP → ADP + H+ + 1,2-diisohexadecanoyl-sn-glycerol 3-phosphate (14-methyl-pentadecanoyl, iso-C16) in the cytosol. isohexadecanoyl-Diacylglycerol kinase (EC 2.7.1.107), encoded by WP_000833762.1 or WP_000744288.1 or WP_000177410.1 or SAG0359_RS113485.
- 1,2-Diisopentadecanoyl-sn-glycerol + ATP → ADP + H+ + 1,2-diisopentadecanoyl-sn-glycerol 3-phosphate (13-methyl-tetradecanoyl, iso-C15) in the cytosol. isopentadecanoyl-Diacylglycerol kinase (EC 2.7.1.107), encoded by WP_000833762.1 or WP_000744288.1 or WP_000177410.1 or SAG0359_RS113485.
- 1,2-Diisotetradecanoyl-sn-glycerol + ATP → ADP + H+ + 1,2-diisotetradecanoyl-sn-glycerol 3-phosphate (12-methyl-tridecanoyl, iso-C14) in the cytosol. isotetradecanoyl-Diacylglycerol kinase (EC 2.7.1.107), encoded by SAG0359_RS113485 or WP_000744288.1 or WP_000833762.1 or WP_000177410.1.
- 2-Acyl-Sn-Glycero-3-Phosphocholine ⇌ lysophosphatidylcholine in the cytosol. Lysolecithin 2,3-acylmutase, encoded by glmM or SAG0359_RS116375.
- N-methylethanolaminium phosphate(1-) + CTP + H+ ⇌ CDP-N-methylethanolamine + Diphosphate in the cytosol. CTP:N-methylethanolamine-phosphate cytidylyltransferase, encoded by SAG0359_RS113115 or WP_011074745.1.
- CTP + O-phosphonatoethanaminium(1-) + H+ → CDP-ethanolamine(1-) + Diphosphate in the cytosol. Phosphoethanolamine Cytidyltransferase (EC 2.7.7.14), encoded by SAG0359_RS114195.
- 1-alkyl 2-acylglycerol + CDP-ethanolamine(1-) + H+ → 1-alkyl 2-acylglycerol 3-phosphoethanolamine + CMP + H2O in the cytosol. Alkyl Acylglycerol Phosphoethanolamine Transferase, encoded by SAG0359_RS119190 or mraY.